Folate Metabolism in an organism or community that the file does not name
Subsystem of SRR9205618.asm1 (Gibbons-Lab/2021_microbiome_course_data), a genome-scale metabolic model of an organism or community that the file does not name. It holds 16 reactions and 15 genes.
The model file names no subsystems; reactions are grouped by the subsystem or pathway that their identifiers have in BiGG, VMH, KEGG or MetaCyc, so a group may be only a fragment of its pathway.

1. Alkaline phosphatase  Dihydroneopterin (AKP1), EC 3.1.3.1
   2-Amino-4-hydroxy-6-(erythro-1,2,3-trihydroxypropyl)dihydropteridine triphosphate + 3 H2O → Dihydroneopterin + 2 H+ + 3 Phosphate  (cytosol)
   Genes: k141_21_4 or k141_2_8
   KEGG R04620; MetaNetX MNXR139295

2. Folate reductase (FOLR2), EC 1.5.1.3
   Folate + Nicotinamide adenine dinucleotide phosphate - reduced + H+ → 7,8-Dihydrofolate + Nicotinamide adenine dinucleotide phosphate  (cytosol)
   Genes: k141_0_93
   Rhea 31103, 31104; KEGG R02236; MetaNetX MNXR97400

3. Formimidoyltransferase cyclodeaminase reversible (FTCD), EC 4.3.1.4
   5-Formiminotetrahydrofolate + 2 H+ → 5,10-Methenyltetrahydrofolate + Ammonium  (cytosol)
   Genes: k141_33_13
   Rhea 22736, 22737; KEGG R02302; MetaNetX MNXR99667

4. Methenyltetrahydrofolate cyclohydrolase (MTHFC), EC 1.5.1.15, 3.5.4.9
   H2O + 5,10-Methenyltetrahydrofolate ⇌ 10-Formyltetrahydrofolate + H+  (cytosol)
   Genes: k141_14_22
   Rhea 23700, 23701; KEGG R01655; MetaNetX MNXR101748

5. Methenyltetrahydrofolate cyclohydrolase (MTHFC_1), EC 1.5.1.15, 3.5.4.9
   H2O + 5,10-Methenyltetrahydrofolate → 10-Formyltetrahydrofolate + H+  (cytosol)
   Genes: k141_14_22
   Rhea 23700, 23701; KEGG R01655; MetaNetX MNXR101748

6. Methylenetetrahydrofolate dehydrogenase (NADP) (MTHFD), EC 1.5.1.5
   5,10-Methylenetetrahydrofolate + Nicotinamide adenine dinucleotide phosphate ⇌ 5,10-Methenyltetrahydrofolate + Nicotinamide adenine dinucleotide phosphate - reduced  (cytosol)
   Genes: k141_14_22
   Rhea 22812, 22813; KEGG R01220; MetaNetX MNXR101749

7. Tetrahydrofolate aminomethyltransferase (THFAT), EC 2.1.2.10
   H2O + 5,10-Methenyltetrahydrofolate → 5-Formyltetrahydrofolate + H+  (cytosol)
   Genes: k141_33_58
   Rhea 34767, 34768; KEGG R02300; MetaNetX MNXR99614

8. Aminomethyltransferase (FOMETRi), EC 2.1.2.10
   5-Formyltetrahydrofolate + H+ → H2O + 5,10-Methenyltetrahydrofolate  (cytosol)
   Genes: k141_0_18
   Rhea 34767, 34768; KEGG R02300; MetaNetX MNXR99614

9. 5-Formyltetrahydrofolate (GLUFT), EC 2.1.2.5
   5-Formyltetrahydrofolate + L-Glutamate → N-Formyl-L-glutamate + 5,6,7,8-Tetrahydrofolate  (cytosol)
   Genes: k141_33_13
   Rhea 23240, 23241; KEGG R03189; MetaNetX MNXR100282

10. Formate-tetrahydrofolate ligase (FTHFLi), EC 6.3.4.3
   ATP + Formate + 5,6,7,8-Tetrahydrofolate → 10-Formyltetrahydrofolate + ADP + Phosphate  (cytosol)
   Genes: k141_14_22
   Rhea 20221, 20222; KEGG R00943; MetaNetX MNXR99672

11. Glycine Cleavage System (GLYCL), EC 1.4.4.2, 1.8.1.4, 2.1.2.10
   Glycine + Nicotinamide adenine dinucleotide + 5,6,7,8-Tetrahydrofolate → CO2 + 5,10-Methylenetetrahydrofolate + Nicotinamide adenine dinucleotide - reduced + Ammonium  (cytosol)
   Genes: k141_40_403 or (k141_0_18 and k141_40_342 and k141_64_171) or (k141_0_18 and k141_40_342 and k141_40_403 and k141_64_171)
   Rhea 27758, 27759; KEGG R01221; MetaNetX MNXR100330

12. Methylenetetrahydrofolate dehydrogenase  NAD (MTHFD2i), EC 1.5.1.15
   5,10-Methylenetetrahydrofolate + Nicotinamide adenine dinucleotide → 5,10-Methenyltetrahydrofolate + Nicotinamide adenine dinucleotide - reduced  (cytosol)
   Genes: k141_14_22
   Rhea 22892, 22893; KEGG R01218; MetaNetX MNXR101750

13. 5 10 methylenetetrahydrofolatereductase  NADPH (MTHFR3), EC 1.5.1.20
   2 H+ + 5,10-Methylenetetrahydrofolate + Nicotinamide adenine dinucleotide phosphate - reduced → 5-Methyltetrahydrofolate + Nicotinamide adenine dinucleotide phosphate  (cytosol)
   Genes: k141_42_46 or k141_42_47
   Rhea 19817, 19818; KEGG R01224; MetaNetX MNXR101752

14. Glycolaldehyde dehydrogenase (GCALDD), EC 1.2.1.21
   Glycolaldehyde + H2O + Nicotinamide adenine dinucleotide → Glycolate + 2 H+ + Nicotinamide adenine dinucleotide - reduced  (cytosol)
   Rhea 20001, 20002; KEGG R01333; MetaNetX MNXR100060

15. 2-amino-4-hydroxy-6-hydroxymethyldihydropteridine diphosphokinase (HPPK)
   2 Amino 4 hydroxy 6 hydroxymethyl 7 8 dihydropteridine + ATP → 2 Amino 4 hydroxy 6 hydroxymethyl 7 8 dihydropteridine diphosphate + AMP + H+  (cytosol)
   Genes: k141_31_110 or k141_31_38
   MetaNetX MNXR138523

16. Dihydropteroate synthase (FOLD3), EC 2.5.1.15
   2 Amino 4 hydroxy 6 hydroxymethyl 7 8 dihydropteridine diphosphate + 4-Aminobenzoate → Dihydropteroate + Diphosphate  (cytosol)
   Genes: k141_36_204
   MetaNetX MNXR143108

Genes: k141_21_4, k141_2_8, k141_36_204, k141_0_93, k141_0_18, k141_33_13, k141_14_22, k141_40_403, k141_40_342, k141_64_171, k141_31_110, k141_31_38, k141_42_46, k141_42_47, k141_33_58